One subsystem of GCA_003697165.2 (dienerlab/2026_strain_course), a genome-scale metabolic model of an organism or community that the file does not name: 3 reactions and 9 genes.

1. choline dehydrogenase, EC 1.1.1.1
   Choline + NAD → H+ + Betaine aldehyde + NADH  (cytosol)
   Genes: CP033092_2_1006 or CP033092_2_115 or CP033092_2_3472

2. p-cumic alcohol:NAD+ oxidoreductase, EC 1.2.1.8
   H2O + Betaine aldehyde + NAD → 2 H+ + NADH + BET  (cytosol)
   Genes: CP033092_2_1142 or CP033092_2_117 or CP033092_2_2327 or CP033092_2_2393 or CP033092_2_2416 or CP033092_2_3471 or CP033092_2_3472

3. p-Cumic alcohol:NADP+ oxidoreductase, EC 1.2.1.8
   H2O + Betaine aldehyde + NADP ⇌ 2 H+ + NADPH + BET  (cytosol)
   Genes: CP033092_2_1142 or CP033092_2_117 or CP033092_2_2327 or CP033092_2_2393 or CP033092_2_2416 or CP033092_2_3471 or CP033092_2_3472

Subsystem: glycine betaine biosynthesis II (Gram-positive bacteria)